blankName (JBiaggi/GECKO): Glutathione metabolism
Organism: Yarrowia lipolytica CLIB122
17 reactions and 11 genes.

1. 5-oxo-L-proline amidohydrolase (ATP-hydrolysing)
   ATP + 5-oxoproline + 2 H2O + 0.265682 prot_Q6CF74 => ADP + phosphate + L-glutamate  (cytoplasm)
   Genes: YALI0B09647g

2. gamma-glutamylcysteine synthetase
   ATP + L-cysteine + L-glutamate + 0.00195886 prot_Q6C433 => H+_p+1 + ADP + phosphate + L-gamma-glutamyl-L-cysteine  (cytoplasm)
   Genes: YALI0E30129g

3. glutathione oxidoreductase
   H+_p+1 + NADPH + glutathione disulfide + 7.18841 prot_Q6CES4 => NADP(+) + 2 glutathione  (cytoplasm)
   Genes: YALI0B13398g

4. g-glutamyltransferase
   L-alanine + glutathione + 1.6162 prot_Q6CC93 => L-cysteinylglycine + L-gamma-glutamyl-L-alanine  (cytoplasm)
   Genes: YALI0C11363g

5. glutathione gamma-glutamylaminopeptidase (reversible)
   L-glutamate + L-cysteinylglycine + 0.286032 prot_Q6C2F2 => H2O + glutathione  (cytoplasm)
   Genes: YALI0F08415g

6. glutathione peridoxase
   hydrogen peroxide + 2 glutathione + 1.49239 prot_Q6CCY8 => 2 H2O + glutathione disulfide  (cytoplasm)
   Genes: YALI0C05467g

7. glutathione oxidoreductase
   H+_p+1 + NADPH + glutathione disulfide + 0.015834 prot_Q6C5H4 + 0.00352685 prot_Q6CCY8 => NADP(+) + 2 glutathione  (cytoplasm)
   Genes: YALI0C05467g and YALI0E18029g

8. glutathione peridoxase
   hydrogen peroxide + 2 glutathione + 5.4168 prot_Q6C7A8 => 2 H2O + glutathione disulfide  (cytoplasm)
   Genes: YALI0E02310g

9. glutathione peridoxase (reversible)
   2 H2O + glutathione disulfide + 0.541926 prot_Q6CCY8 => hydrogen peroxide + 2 glutathione  (cytoplasm)
   Genes: YALI0C05467g

10. glutathione gamma-glutamylaminopeptidase
   H2O + glutathione + 1.02046 prot_Q6C2F2 => L-glutamate + L-cysteinylglycine  (cytoplasm)
   Genes: YALI0F08415g

11. glutathione gamma-glutamylaminopeptidase (reversible)
   L-glutamate + L-cysteinylglycine + 0.255723 prot_Q6CBP5 => H2O + glutathione  (cytoplasm)
   Genes: YALI0C16753g

12. glutathione gamma-glutamylaminopeptidase
   H2O + glutathione + 0.521926 prot_Q6CBP5 => L-glutamate + L-cysteinylglycine  (cytoplasm)
   Genes: YALI0C16753g

13. glutathione peridoxase (reversible)
   2 H2O + glutathione disulfide + 0.840358 prot_Q6C7A8 => hydrogen peroxide + 2 glutathione  (cytoplasm)
   Genes: YALI0E02310g

14. glutathione synthetase
   ATP + L-glycine + L-gamma-glutamyl-L-cysteine + 0.276465 prot_Q6CBL1 => H+_p+1 + ADP + phosphate + glutathione  (cytoplasm)
   Genes: YALI0C17831g

15. glutathione oxidoreductase
   NADPH [mitochondrion] + H+_p+1 [mitochondrion] + glutathione disulfide [mitochondrion] + 0.00522068 prot_Q6C0W3 [cytoplasm] + 0.015834 prot_Q6C5H4 [cytoplasm] => NADP(+) [mitochondrion] + 2 glutathione [mitochondrion]
   Genes: YALI0E18029g and YALI0F21219g

16. glutathione peroxidase, mitochondria
   hydrogen peroxide [mitochondrion] + 2 glutathione [mitochondrion] + 1.15137 prot_Q6C0W3 [cytoplasm] => 2 H2O [mitochondrion] + glutathione disulfide [mitochondrion]
   Genes: YALI0F21219g

17. glutathione peroxidase, mitochondria (reversible)
   2 H2O [mitochondrion] + glutathione disulfide [mitochondrion] + 0.381613 prot_Q6C0W3 [cytoplasm] => hydrogen peroxide [mitochondrion] + 2 glutathione [mitochondrion]
   Genes: YALI0F21219g